Lysine degradation - Staphylococcus aureus 502A
KEGG pathway saud00310
Organism: Staphylococcus aureus 502A (Prokaryotes > Bacteria > Bacilli > Staphylococcus)
The steps and any description are KEGG's general ones. This genome's genes are matched to them by orthology.
Class: Metabolism > Amino acid metabolism

[Reactions]
- Glutaryl-CoA => Crotonoyl-CoA. Glutaryl-CoA + Electron-transferring flavoprotein <=> Crotonoyl-CoA + Reduced electron-transferring flavoprotein + CO2 (R02488, EC 1.3.8.6). Catalysed by glutaryl-CoA dehydrogenase: CH52_04560.
- Acetoacetyl-CoA => Acetyl-CoA. 2 Acetyl-CoA <=> CoA + Acetoacetyl-CoA (R00238, EC 2.3.1.9). Catalysed by acetyl-CoA C-acetyltransferase: CH52_02880, CH52_03955.
- [Dihydrolipoyllysine-residue succinyltransferase] S-glutaryldihydrolipoyllysine => Glutaryl-CoA. Glutaryl-CoA + Enzyme N6-(dihydrolipoyl)lysine <=> CoA + [Dihydrolipoyllysine-residue succinyltransferase] S-glutaryldihydrolipoyllysine (R02571, EC 2.3.1.61). Catalysed by 2-oxoglutarate dehydrogenase E2 component (dihydrolipoamide succinyltransferase): CH52_12005.
- Enzyme N6-(dihydrolipoyl)lysine => Enzyme N6-(lipoyl)lysine. Enzyme N6-(dihydrolipoyl)lysine + NAD+ <=> Enzyme N6-(lipoyl)lysine + NADH + H+ (R07618, EC 1.8.1.4). Catalysed by dihydrolipoyl dehydrogenase: CH52_00405, CH52_11475.
- D-Lysine <=> 6-Amino-2-oxohexanoate. D-Lysine + 2-Oxo acid <=> 6-Amino-2-oxohexanoate + D-Amino acid (R02851, EC 2.6.1.21). Catalysed by D-alanine transaminase: CH52_10355.
- 4-Trimethylammoniobutanal => 4-Trimethylammoniobutanoate. 4-Trimethylammoniobutanal + NAD+ + H2O <=> 4-Trimethylammoniobutanoate + NADH + H+ (R03283, EC 1.2.1.3). Catalysed by aldehyde dehydrogenase (NAD+): CH52_04890, CH52_08350.
